BiGGr 562_58133: Anaplerotic Reactions
Organism: Escherichia coli (genome 562.58133)
7 reactions and 10 genes.
The model file names no subsystems; reactions are grouped by the subsystem or pathway that their identifiers have in BiGG, VMH, KEGG or MetaCyc, so a group may be only a fragment of its pathway.

1. Isocitrate lyase (ICL), EC 4.1.3.1
   isocitrate(3-) -> glyoxylate + succinate(2-)  (cytosol)
   Genes: ODIAKINP_04640

2. malate synthase (MALS), EC 2.3.3.9
   acetyl-CoA(4-) + glyoxylate + H2O -> coenzyme A(4-) + hydron + (S)-malate(2-)  (cytosol)
   Genes: ODIAKINP_04641 or ODIAKINP_00879

3. malic enzyme (NAD) (ME1), EC 1.1.1.38, 1.1.1.39
   (S)-malate(2-) + NAD(1-) -> CO2 + NADH(2-) + pyruvate  (cytosol)
   Genes: ODIAKINP_02622

4. malic enzyme (NADP) (ME2), EC 1.1.1.40
   (S)-malate(2-) + NADP(3-) -> CO2 + NADPH(4-) + pyruvate  (cytosol)
   Genes: ODIAKINP_01506

5. inorganic triphosphatase (PPA2), EC 3.6.1.25
   H2O + triphosphate(4-) -> hydron + phosphate + diphosphate(3-)  (cytosol)
   Genes: ODIAKINP_01465 or ODIAKINP_01186 or ODIAKINP_00790

6. phosphoenolpyruvate carboxykinase (PPCK), EC 4.1.1.49
   ATP(4-) + oxaloacetate(2-) -> ADP(3-) + CO2 + phosphonatoenolpyruvate  (cytosol)
   Genes: ODIAKINP_00400

7. phosphoenolpyruvate carboxylase (PPC), EC 4.1.1.31
   CO2 + H2O + phosphonatoenolpyruvate -> hydron + oxaloacetate(2-) + phosphate  (cytosol)
   Genes: ODIAKINP_04700

Genes: ODIAKINP_00400, ODIAKINP_02622, ODIAKINP_04640, ODIAKINP_04700, ODIAKINP_04641, ODIAKINP_00879, ODIAKINP_01506, ODIAKINP_01465, ODIAKINP_01186, ODIAKINP_00790